AGORA2 Enterococcus faecalis SF24397: Inositol phosphate metabolism
Organism: Enterococcus faecalis SF24397
3 reactions and 1 gene.

reaction | equation | compartment | EC | gene rule | PMID
MI1PP: Myo-Inositol 1-Phosphatase | H2O + 1D-myo-inositol 1-phosphate(2-) → myo-inositol + phosphate | cytosol | 3.1.3.25 | UCA_RS13200 | -
MI3PP: Myo-Inositol 3-Phosphatase | H2O + 1D-myo-inositol 3-phosphate(2-) → myo-inositol + phosphate | cytosol | 3.1.3.25 | UCA_RS13200 | -
MI4PP: Myo-Inositol 4-Phosphatase | H2O + 1D-myo-inositol 4-phosphate(2-) → myo-inositol + phosphate | cytosol | 3.1.3.25 | UCA_RS13200 | -